Glycine, serine and threonine metabolism in Streptococcus pseudopneumoniae (strain IS7493)
Subsystem of Path2Models BMID000000141471, a genome-scale metabolic model of Streptococcus pseudopneumoniae (strain IS7493). It holds 24 reactions and 35 genes.
The model assigns no subsystems; reactions are grouped by the KEGG pathway of their KEGG reaction, so a group may be only a fragment of its pathway. Arrows are two-way because the pipeline did not curate directions.

reaction | equation | compartment | EC | gene rule | PMID
MNXR861_i: ATP:L-aspartate 4-phosphotransferase | ATP + L-aspartate(1-) ⇌ 4-phosphonato-L-aspartic acid(2-) + ADP | intracellular | 2.7.2.4 | SPPN_RS02600 [SPPN_02635] or MetaCyc_GHLA_520_MONOMER | -
MNXR832_i: L-Aspartate-4-semialdehyde:NADP+ oxidoreductase (phosphorylating) | H(+) + 4-phosphonato-L-aspartic acid(2-) + NADPH ⇌ L-aspartate 4-semialdehyde + NADP(+) + phosphate | intracellular | 1.2.1.11 | SPPN_RS05055 [SPPN_05085] or MetaCyc_GHLA_1009_MONOMER | -
MNXR3044_i: L-Homoserine:NAD+ oxidoreductase | H(+) + NADH(2-) + L-aspartate 4-semialdehyde ⇌ L-homoserine zwitterion + NAD(+) | intracellular | 1.1.1.3 | SPPN_RS06615 [SPPN_06710] | -
MNXR3047_i: ATP:L-homoserine O-phosphotransferase | H(+) + O-phosphonato-L-homoserine(2-) + ADP ⇌ ATP + L-homoserine zwitterion | intracellular | 2.7.1.39 | thrB [SPPN_06705] or MetaCyc_GHLA_1328_MONOMER | -
MNXR3045_i: L-homoserine:NADP+ oxidoreductase | H(+) + L-aspartate 4-semialdehyde + NADPH ⇌ L-homoserine zwitterion + NADP(+) | intracellular | 1.1.1.3 | SPPN_RS06615 [SPPN_06710] or MetaCyc_GHLA_1329_MONOMER | -
MNXR3016_i: D-Glycerate:NADP+ 2-oxidoreductase | H(+) + 3-hydroxypyruvate + NADPH ⇌ D-glycerate + NADP(+) | intracellular | 1.1.1.79, 1.1.1.81, 1.1.1.92 | - | -
MNXR2756_i: ATP:(R)-glycerate 3-phosphotransferase | H(+) + 3-phospho-D-glycerate + ADP ⇌ D-glycerate + ATP | intracellular | 2.7.1.31 | SPPN_RS05525 [SPPN_05590] or MetaCyc_GHLA_1110_MONOMER | -
MNXR2757_i: ATP:(R)-glycerate 2-phosphotransferase | H(+) + 2-phospho-D-glycerate + ADP ⇌ D-glycerate + ATP | intracellular | 2.7.1.165, 2.7.1.31 | MetaCyc_GHLA_1110_MONOMER | -
MNXR5057_i: L-threonine:NAD+ oxidoreductase | 2 H(+) + NADH(2-) + L-2-amino-3-oxobutanoate ⇌ L-threonine zwitterion + NAD(+) | intracellular | 1.1.1.103 | MetaCyc_GHLA_1885_MONOMER | -
MNXR4184_i: 3-Phospho-D-glycerate:NAD+ 2-oxidoreductase | H(+) + NADH(2-) + 3-phospho-hydroxypyruvate ⇌ 3-phospho-D-glycerate + NAD(+) | intracellular | 1.1.1.95 | - | -
MNXR4195_i: 2-Phospho-D-glycerate 2,3-phosphomutase | 3-phospho-D-glycerate ⇌ 2-phospho-D-glycerate | intracellular | 5.4.2.1, 5.4.2.4 | SPPN_RS01865 [SPPN_01930] or SPPN_RS04915 [SPPN_04960] or SPPN_RS07980 [SPPN_08075] or MetaCyc_GHLA_381_MONOMER or MetaCyc_GHLA_983_MONOMER or MetaCyc_GHLA_1599_MONOMER | -
MNXR5058_i: L-threonine ammonia-lyase (2-oxobutanoate-forming) | NH4(+) + 2-oxobutanoate ⇌ L-threonine zwitterion | intracellular | 4.3.1.19 | ilvA [SPPN_02790] or MetaCyc_GHLA_549_MONOMER | -
MNXR5064_i: O-phospho-L-homoserine phosphate-lyase (adding water;L-threonine-forming) | O-phosphonato-L-homoserine(2-) + H2O ⇌ L-threonine zwitterion + phosphate | intracellular | 4.2.3.1, 4.2.99.2 | thrC [SPPN_09325] or MetaCyc_GHLA_1836_MONOMER | -
MNXR4486_i: O-phospho-L-serine phosphohydrolase | H2O + O-phospho-L-serine ⇌ L-serine + phosphate | intracellular | 3.1.3.2, 3.1.3.26, 3.1.3.3, 3.1.3.8 | serB [SPPN_05580] or MetaCyc_GHLA_1108_MONOMER | -
MNXR2619_i: 5,10-Methylenetetrahydrofolate:glycine hydroxymethyltransferase | (6R)-5,10-methylenetetrahydrofolate + H2O + glycine ⇌ L-serine + (6S)-5,6,7,8-tetrahydrofolate | intracellular | 2.1.2.1 | glyA [SPPN_05130] or MetaCyc_GHLA_1018_MONOMER | -
MNXR4812_i: L-serine ammonia-lyase | NH4(+) + pyruvate ⇌ L-serine | intracellular | 4.2.1.13, 4.3.1.15, 4.3.1.17, 4.3.1.19 | sdaAA [SPPN_01055] or sdaAB [SPPN_01060] or ilvA [SPPN_02790] or MetaCyc_GHLA_206_MONOMER or MetaCyc_GHLA_207_MONOMER | -
MNXR5139_i: L-serine hydro-lyase [adding 1-C-(indol-3-yl)glycerol 3-phosphate; L-tryptophan and glyceraldehyde-3-phosphate-forming] | H2O + D-glyceraldehyde 3-phosphate + L-tryptophan zwitterion ⇌ L-serine + (1S,2R)-1-C-(indol-3-yl)glycerol 3-phosphate(2-) | intracellular | 4.2.1.20 | trpA [SPPN_08530] or trpB [SPPN_08535] or MetaCyc_GHLA_1685_MONOMER or MetaCyc_GHLA_1686_MONOMER | -
MNXR5465_i: L-Serine:glyoxylate aminotransferase | L-serine + glyoxylate ⇌ glycine + 3-hydroxypyruvate | intracellular | 2.6.1.45 | glyA [SPPN_05130] | -
MNXR1363_i: L-serine hydro-lyase (adding homocysteine; L-cystathionine-forming) | H2O + L-cystathionine dizwitterion ⇌ homocysteine zwitterion + L-serine | intracellular | 4.2.1.22 | MetaCyc_GHLA_2245_MONOMER | -
MNXR949_i: Trimethylaminoacetate:L-homosysteine S-methyltransferase | homocysteine zwitterion + betaine ⇌ N,N-dimethylglycine zwitterion + L-methionine zwitterion | intracellular | 2.1.1.5 | metE [SPPN_03105] | -
MNXR55550_i: S-aminomethyldihydrolipoylprotein:(6S)-tetrahydrofolate aminomethyltransferase (ammonia-forming) | NH4(+) + dihydrolipoylprotein + (6R)-5,10-methylenetetrahydrofolate ⇌ (6S)-5,6,7,8-tetrahydrofolate + S(8)-aminomethyldihydrolipoylprotein | intracellular | 2.1.2.10 | glyA [SPPN_05130] | -
MNXR1358_i: L-cystathionine cysteine-lyase (deaminating; 2-oxobutanoate-forming) | H2O + L-cystathionine dizwitterion ⇌ NH4(+) + 2-oxobutanoate + L-cysteine zwitterion | intracellular | 4.4.1.1 | MetaCyc_GHLA_2245_MONOMER | -
MNXR314_i: aminoacetone:oxygen oxidoreductase(deaminating) | NH4(+) + hydrogen peroxide + methylglyoxal ⇌ ammonioacetone + H2O + dioxygen | intracellular | 1.4.3.21, 1.4.3.4 | - | -
MNXR32268_i: 3-Phosphoserine:2-oxoglutarate aminotransferase | 2-oxoglutarate + O-phospho-L-serine ⇌ 3-phospho-hydroxypyruvate + L-glutamate | intracellular | 2.6.1.52 | - | -